One subsystem of bin76.mdl (vicru93/Community-scale-metabolic-modelling-in-AD), a genome-scale metabolic model of an organism or community that the file does not name: 14 reactions and 36 genes.
The model file names no subsystems; reactions are grouped by the subsystem or pathway that their identifiers have in BiGG, VMH, KEGG or MetaCyc, so a group may be only a fragment of its pathway.

1. L-Alanine:NAD+ oxidoreductase (deaminating), EC 1.4.1.1
   H2O + NAD + L-Alanine <-> NADH + NH3 + Pyruvate + H+  (cytosol)
   Genes: bin76.fa_assembly.RAST.CDS.653_mRNA and bin76.fa_assembly.RAST.CDS.653

2. (S)-1-pyrroline-5-carboxylate:NADP+ oxidoreductase, EC 1.5.1.12
   2 H2O + NADP + 1-Pyrroline-5-carboxylate <-> NADPH + L-Glutamate + H+  (cytosol)
   Genes: bin76.fa_assembly.RAST.CDS.1670

3. L-Glutamate:ammonia ligase (ADP-forming), EC 6.3.1.2
   ATP + NH3 + L-Glutamate -> ADP + Phosphate + L-Glutamine + H+  (cytosol)
   Genes: bin76.fa_assembly.RAST.CDS.1102 and bin76.fa_assembly.RAST.CDS.1102_mRNA

4. L-Glutamine amidohydrolase, EC 3.5.1.2, 3.5.1.38, 6.3.5.5, 6.3.5.4
   H2O + L-Glutamine -> NH3 + L-Glutamate  (cytosol)
   Genes: bin76.fa_assembly.RAST.CDS.92_mRNA and bin76.fa_assembly.RAST.CDS.1148_mRNA and bin76.fa_assembly.RAST.CDS.1148 and bin76.fa_assembly.RAST.CDS.992 and bin76.fa_assembly.RAST.CDS.91 and bin76.fa_assembly.RAST.CDS.91_mRNA and bin76.fa_assembly.RAST.CDS.92

5. L-Glutamate:NADP+ oxidoreductase (deaminating), EC 1.4.1.4, 1.4.1.3
   H2O + NADP + L-Glutamate <-> NADPH + NH3 + 2-Oxoglutarate + H+  (cytosol)
   Genes: (bin76.fa_assembly.RAST.CDS.988 and bin76.fa_assembly.RAST.CDS.988_mRNA and bin76.fa_assembly.RAST.CDS.796 and bin76.fa_assembly.RAST.CDS.796_mRNA and bin76.fa_assembly.RAST.CDS.797 and bin76.fa_assembly.RAST.CDS.797_mRNA) or (bin76.fa_assembly.RAST.CDS.1287_mRNA and bin76.fa_assembly.RAST.CDS.513_mRNA and bin76.fa_assembly.RAST.CDS.1287 and bin76.fa_assembly.RAST.CDS.513)

6. L-Aspartate:2-oxoglutarate aminotransferase, EC 2.6.1.1
   2-Oxoglutarate + L-Aspartate <-> L-Glutamate + Oxaloacetate  (cytosol)
   Genes: bin76.fa_assembly.RAST.CDS.1159_mRNA and bin76.fa_assembly.RAST.CDS.1159

7. L-Glutamate:NADP+ oxidoreductase (transaminating), EC 1.4.1.13
   NADP + 2 L-Glutamate <-> NADPH + 2-Oxoglutarate + L-Glutamine + H+  (cytosol)
   Genes: bin76.fa_assembly.RAST.CDS.1287_mRNA and bin76.fa_assembly.RAST.CDS.513_mRNA and bin76.fa_assembly.RAST.CDS.1287 and bin76.fa_assembly.RAST.CDS.513

8. L-glutamine:D-fructose-6-phosphate isomerase (deaminating), EC 2.6.1.16
   L-Glutamine + D-fructose-6-phosphate -> L-Glutamate + D-Glucosamine phosphate  (cytosol)

9. L-Aspartic acid:oxygen oxidoreductase (deaminating), EC 1.4.3.16, 1.4.3.2
   H2O + O2 + L-Aspartate -> NH3 + H2O2 + Oxaloacetate  (cytosol)
   Genes: bin76.fa_assembly.RAST.CDS.1598_mRNA and bin76.fa_assembly.RAST.CDS.1606_mRNA and bin76.fa_assembly.RAST.CDS.1598 and bin76.fa_assembly.RAST.CDS.1606

10. 2-(Nomega-L-arginino)succinate arginine-lyase (fumarate-forming), EC 4.3.2.1
   L-Argininosuccinate <-> L-Arginine + Fumarate  (cytosol)
   Genes: bin76.fa_assembly.RAST.CDS.857_mRNA and bin76.fa_assembly.RAST.CDS.857

11. L-Aspartate ammonia-lyase, EC 3.5.1.38, 4.3.1.1
   L-Aspartate <-> NH3 + Fumarate  (cytosol)
   Genes: bin76.fa_assembly.RAST.CDS.233_mRNA and bin76.fa_assembly.RAST.CDS.233

12. L-Citrulline:L-aspartate ligase (AMP-forming), EC 6.3.4.5
   ATP + L-Aspartate + Citrulline -> PPi + AMP + 2 H+ + L-Argininosuccinate  (cytosol)
   Genes: bin76.fa_assembly.RAST.CDS.1082 and bin76.fa_assembly.RAST.CDS.1082_mRNA

13. L-Asparagine amidohydrolase, EC 3.5.1.1, 3.5.1.38
   H2O + L-Asparagine -> NH3 + L-Aspartate  (cytosol)
   Genes: bin76.fa_assembly.RAST.CDS.748_mRNA and bin76.fa_assembly.RAST.CDS.748

14. L-Aspartate:ammonia ligase (AMP-forming), EC 6.3.1.1, 6.3.5.4
   ATP + NH3 + L-Aspartate -> PPi + AMP + 2 H+ + L-Asparagine  (cytosol)

Subsystem: Alanine, aspartate and glutamate metabolism